A KEGG organism pathway
Organism: Corynebacterium diphtheriae NCTC 13129 (Prokaryotes > Bacteria > Actinomycetota > Corynebacterium)
Genes are placed on KEGG's reference pathway by orthology. The organism may not use every step.

Reactions:
* Dolichyl phosphate D-mannose + [Protein]-L-serine <=> Dolichyl phosphate + G13027 (R07620, EC 2.4.1.109). Catalysed by dolichyl-phosphate-mannose-protein mannosyltransferase: DIP0868.

Name of this pathway: Other types of O-glycan biosynthesis - Corynebacterium diphtheriae NCTC 13129
KEGG pathway cdi00514
Class: Metabolism > Glycan biosynthesis and metabolism
